AGORA2 Salmonella enterica subsp enterica serovar Enteritidis str CDC 2010K 1745: Arginine and proline metabolism
Organism: Salmonella enterica subsp enterica serovar Enteritidis str CDC 2010K 1745
33 reactions and 33 genes.

1. 5-deoxyadenosine nuclosidase
   5-Deoxyadenosine + H2O -> 5-deoxyribose + Adenine  (cytosol)

2. acetylornithine transaminase, EC 2.6.1.11
   N(2)-acetyl-L-ornithine + 2-Oxoglutarate <-> 2-acetamido-5-oxopentanoate + L-glutamate  (cytosol)
   Genes: 886727.3.647_7.peg
   MetaNetX MNXR30610

3. glutamate 5-kinase, EC 2.7.2.11
   ATP + L-glutamate -> ADP + L-Glutamate 5-phosphate  (cytosol)
   Genes: 886727.3.1328.peg
   MetaNetX MNXR32778

4. Glutamate-5-semialdehyde dehydrogenase, reversible, EC 1.2.1.41
   L-Glutamate 5-phosphate + H+ + NADPH <-> L-Glutamate 5-semialdehyde + NADP+ + phosphate  (cytosol)
   Genes: 886727.3.1329.peg
   MetaNetX MNXR2454

5. ornithine transacetylase, EC 2.3.1.35
   N(2)-acetyl-L-ornithine + L-glutamate <-> N-acetyl-L-glutamate(2-) + Ornithine  (cytosol)
   Genes: 886727.3.646.peg
   MetaNetX MNXR32051

6. acetylglutamate kinase, EC 2.7.2.8
   N-acetyl-L-glutamate(2-) + ATP -> N-acetyl-L-gamma-glutamyl phosphate(3-) + ADP  (cytosol)
   Genes: SEEE1745_RS27150
   MetaNetX MNXR382

7. Adenosylmethionine Decarboxylase, EC 4.1.1.50
   S-Adenosyl-L-methionine + H+ -> S-Adenosylmethioninamine + CO2  (cytosol)
   Genes: SEEE1745_RS28295
   Rhea 15984; KEGG R00178; MetaNetX MNXR95455

8. allophanate hydrolase, EC 3.5.1.54
   Allophanate + H2O + 3 H+ -> 2 CO2 + 2 Ammonium  (cytosol)
   Genes: SEEE1745_RS25395 and SEEE1745_RS25400
   MetaNetX MNXR81667

9. amidase, EC 3.5.1.4
   4-Guanidinobutanamide + H2O -> 4-Guanidinobutanoate + Ammonium  (cytosol)
   Genes: SEEE1745_RS31785 or SEEE1745_RS30230
   MetaNetX MNXR81677

10. amidase, EC 3.5.1.4
   H2O + 2-Phenylacetamide -> Ammonium + phenylacetate  (cytosol)
   Genes: SEEE1745_RS30230 or SEEE1745_RS31785
   MetaNetX MNXR81678

11. amidase, EC 3.5.1.4
   Acetamide + H2O -> Acetate + Ammonium  (cytosol)
   Genes: SEEE1745_RS31785 or SEEE1745_RS30230
   MetaNetX MNXR81680

12. amidase, EC 3.5.1.4
   Acrylamide + H2O -> acrylate + Ammonium  (cytosol)
   Genes: SEEE1745_RS30230 or SEEE1745_RS31785
   MetaNetX MNXR81681

13. Arginine deiminase, EC 3.5.3.6
   L-arginine + H2O -> L-citrulline + Ammonium  (cytosol)
   Genes: SEEE1745_RS40035
   MetaNetX MNXR81722

14. arginine decarboxylase, EC 4.1.1.19
   L-arginine + H+ -> agmatinium(2+) + CO2  (cytosol)
   Genes: SEEE1745_RS40760 or SEEE1745_RS35080
   MetaNetX MNXR778

15. agmatinase, EC 3.5.3.11
   agmatinium(2+) + H2O -> Putrescine + Urea  (cytosol)
   Genes: SEEE1745_RS35125
   MetaNetX MNXR558

16. Putrescine Transaminase, EC 2.6.1.29
   2-Oxoglutarate + Putrescine -> 4-Aminobutanal + L-glutamate  (cytosol)
   Genes: SEEE1745_RS34430
   MetaNetX MNXR32288

17. Arginine succinyltransferase, EC 2.3.1.109
   L-arginine + Succinyl-CoA -> CoA + H+ + N2-Succinyl-L-arginine  (cytosol)
   Genes: SEEE1745_RS43865
   MetaNetX MNXR879

18. Succinylarginine dihydrolase, EC 2.6.1.69
   2 H2O + 2 H+ + N2-Succinyl-L-arginine -> CO2 + 2 Ammonium + N2-Succinyl-L-ornithine  (cytosol)
   Genes: SEEE1745_RS43875
   MetaNetX MNXR84149

19. Succinylornithine transaminase, EC 2.6.1.81
   2-Oxoglutarate + N2-Succinyl-L-ornithine -> L-glutamate + N2-Succinyl-L-glutamate 5-semialdehyde  (cytosol)
   Genes: SEEE1745_RS43860
   MetaNetX MNXR32423

20. Succinylglutamic semialdehyde dehydrogenase, EC 1.2.1.71
   H2O + NAD+ + N2-Succinyl-L-glutamate 5-semialdehyde -> 2 H+ + NADH + N2-Succinyl-L-glutamate  (cytosol)
   Genes: SEEE1745_RS43870
   MetaNetX MNXR4831

21. Succinylglutamate desuccinylase, EC 3.5.1.96
   H2O + N2-Succinyl-L-glutamate -> L-glutamate + Succinate  (cytosol)
   Genes: SEEE1745_RS43880
   MetaNetX MNXR32394

22. Carbamate kinase, EC 2.7.2.2
   ATP + CO2 + Ammonium <-> ADP + Carbamoyl phosphate + 2 H+  (cytosol)
   Genes: SEEE1745_RS40040 or SEEE1745_RS31335
   MetaNetX MNXR81878

23. L-Erythro-4-Hydroxyglutamate:2-Oxoglutarate Aminotransferase, EC 2.6.1.1
   2-Oxoglutarate + erythro-4-hydroxy-L-glutamate(1-) -> 4-hydroxy-2-oxoglutarate(2-) + L-glutamate  (cytosol)
   Genes: SEEE1745_RS32190 or SEEE1745_RS27065
   MetaNetX MNXR33771

24. 2-dehydro-3-deoxy-phosphogluconate aldolase, EC 4.1.2.14
   4-hydroxy-2-oxoglutarate(2-) <-> glyoxylate + Pyruvate  (cytosol)
   Genes: (SEEE1745_RS37450 or SEEE1745_RS40130 or SEEE1745_RS27560) and SEEE1745_RS37450
   MetaNetX MNXR1487

25. methylthioadenosine nucleosidase, EC 3.2.2.16
   5-Methylthioadenosine + H2O -> 5-Methylthio-D-ribose + Adenine  (cytosol)
   Genes: SEEE1745_RS28505 and SEEE1745_RS28505
   MetaNetX MNXR3638

26. L-ProlineNADP+ 5-oxidoreductase, EC 1.5.1.2
   NADP+ + L-proline <-> 1-Pyrroline-5-carboxylate + 2 H+ + NADPH  (cytosol)
   Genes: SEEE1745_RS30620
   MetaNetX MNXR7299

27. L-ProlineNAD+ 5-Oxidoreductase, EC 1.5.1.2, 1.5.99.8
   NAD+ + L-proline -> 1-Pyrroline-5-carboxylate + 2 H+ + NADH  (cytosol)
   Genes: SEEE1745_RS30620
   Rhea 14108; KEGG R01248; MetaNetX MNXR102303

28. Proline Dehydrogenase, EC 1.5.-.-, 1.5.99.8
   FAD + L-proline -> 1-Pyrroline-5-carboxylate + FADH2 + H+  (cytosol)
   Genes: SEEE1745_RS46855 or SEEE1745_RS32585
   KEGG R10507; MetaNetX MNXR103187

29. Proline dehydrogenase (trans-4-Hydroxy-L-proline), EC 1.5.99.8
   trans-4-hydroxy-L-proline + FAD <-> L-1-Pyrroline-3-hydroxy-5-carboxylate + FADH2 + H+  (cytosol)
   Genes: SEEE1745_RS32585 or SEEE1745_RS46855
   MetaNetX MNXR85051

30. Glutathionylspermidine amidase, EC 3.5.1.78
   Glutathionylspermidine + H2O -> Reduced glutathione + Spermidine  (cytosol)
   Genes: SEEE1745_RS34825
   MetaNetX MNXR2822

31. Glutathionylspermidine synthetase, EC 6.3.1.8
   ATP + Reduced glutathione + Spermidine -> ADP + Glutathionylspermidine + H+ + phosphate  (cytosol)
   Genes: SEEE1745_RS34825
   MetaNetX MNXR2823

32. Spermidine acetyltransferase, EC 2.3.1.57
   Acetyl-CoA + Spermidine -> N(1)-acetylspermidinium(2+) + CoA + H+  (cytosol)
   Genes: SEEE1745_RS44815
   MetaNetX MNXR104491

33. Spermidine acetyltransferase (N8), EC 2.3.1.57, 2.6.1.29
   Acetyl-CoA + Spermidine -> CoA + H+ + N(8)-acetylspermidinium(2+)  (cytosol)
   Genes: SEEE1745_RS44815
   MetaNetX MNXR104492